Path2Models BMID000000142538: Phosphonate and phosphinate metabolism
Organism: Oligotropha carboxidovorans (strain OM4)
2 reactions and 2 genes.
The model assigns no subsystems; reactions are grouped by the KEGG pathway of their KEGG reaction, so a group may be only a fragment of its pathway. Arrows are two-way because the pipeline did not curate directions.

1. acetyl-CoA:demethylphosphinothricin N-acetyltransferase, EC 2.3.1.-
   H(+) + CoA + N-acetyl demethylphosphinothricin ⇌ acetyl-CoA(4-) + demethyl-phosphinothricin  (intracellular)
   Genes: OCA4_c33180
   KEGG R08871

2. alpha-D-Ribose-1,2-cyclic-phosphate-5-phosphate + H2O <=> D-Ribose 1,5-bisphosphate, EC 3.1.4.55
   kegg_C20440 + H2O ⇌ alpha-D-ribose 1,5-bisphosphate  (intracellular)
   Genes: OCA4_c19050
   KEGG R10205